Path2Models BMID000000140348: Benzoate degradation
Organism: Rickettsia bellii (strain OSU 85-389)
6 reactions and 3 genes.
The model assigns no subsystems; reactions are grouped by the KEGG pathway of their KEGG reaction, so a group may be only a fragment of its pathway. Arrows are two-way because the pipeline did not curate directions.

1. Acetyl-CoA:acetyl-CoA C-acetyltransferase, EC 2.3.1.16, 2.3.1.9
   CoA + acetoacetyl-CoA(4-) <=> 2 acetyl-CoA(4-)  (intracellular)
   Genes: A1I_07215
   KEGG R00238

2. acetaldehyde:NAD+ oxidoreductase (CoA-acetylating), EC 1.2.1.10
   H(+) + NADH(2-) + acetyl-CoA(4-) <=> CoA + acetaldehyde + NAD(+)  (intracellular)
   KEGG R00228

3. Protocatechuate:oxygen 3,4-oxidoreductase (decyclizing), EC 1.13.11.3
   2 H(+) + 3-carboxy-cis,cis-muconate(3-) <=> 3,4-dihydroxybenzoate + dioxygen  (intracellular)
   Genes: A1I_06140 or MetaCyc_GH75_1164_MONOMER
   KEGG R01631

4. 2-Carboxy-2,5-dihydro-5-oxofuran-2-acetate lyase (decyclizing), EC 5.5.1.2
   H(+) + 3-carboxy-cis,cis-muconate(3-) <=> 2-(carboxylatomethyl)-5-oxo-2,5-dihydro-2-furoate(2-)  (intracellular)
   KEGG R03307

5. 4-Carboxymuconolactone carboxy-lyase, EC 4.1.1.44
   H(+) + 2-(carboxylatomethyl)-5-oxo-2,5-dihydro-2-furoate(2-) <=> CO(2) + 5-oxo-4,5-dihydro-2-furylacetate  (intracellular)
   KEGG R03470

6. 4-carboxymethylbut-3-en-4-olide enol-lactonohydrolase, EC 3.1.1.24
   H2O + 5-oxo-4,5-dihydro-2-furylacetate <=> H(+) + 3-oxoadipate  (intracellular)
   KEGG R02991